Galactose metabolism - Variovorax paradoxus EPS
KEGG pathway vpe00052
Organism: Variovorax paradoxus EPS (Prokaryotes > Bacteria > Betaproteobacteria > Variovorax)
Derived from the reference map by orthology, which does not show that the pathway is active here.
Class: Metabolism > Carbohydrate metabolism

UDP-Galf biosynthesis, UDP-Glc => UDP-Galf (module M01004, complete in this genome)
Step 1: UDP-glucose <=> UDP-alpha-D-galactose (R00291, EC 5.1.3.2). Catalysed by UDP-glucose 4-epimerase: Varpa_0779, Varpa_4681, Varpa_4062, Varpa_2874, Varpa_1355, Varpa_3043.
Step 2: UDP-alpha-D-galactose <=> UDP-alpha-D-galactofuranose (R00505, EC 5.4.99.9). Catalysed by UDP-galactopyranose mutase: Varpa_3042.

Further reactions
- D-Galactose <=> alpha-D-Galactose (R10619, EC 5.1.3.3). Catalysed by aldose 1-epimerase: Varpa_1108.
- 2-Dehydro-3-deoxy-D-galactonate => 2-Dehydro-3-deoxy-6-phospho-D-galactonate. ATP + 2-Dehydro-3-deoxy-D-galactonate <=> ADP + 2-Dehydro-3-deoxy-6-phospho-D-galactonate (R03387, EC 2.7.1.58). Catalysed by 2-dehydro-3-deoxygalactonokinase: Varpa_4264.
- 2-Dehydro-3-deoxy-6-phospho-D-galactonate => D-Glyceraldehyde 3-phosphate. 2-Dehydro-3-deoxy-6-phospho-D-galactonate <=> Pyruvate + D-Glyceraldehyde 3-phosphate (R01064, EC 4.1.2.21). Catalysed by 2-dehydro-3-deoxyphosphogalactonate aldolase: Varpa_4265.
- D-Tagatose 6-phosphate <=> D-Tagatose 1,6-bisphosphate. D-Tagatose 6-phosphate + ATP <=> D-Tagatose 1,6-bisphosphate + ADP (R03236, EC 2.7.1.11). Catalysed by ATP-dependent phosphofructokinase / diphosphate-dependent phosphofructokinase: Varpa_0462.
- alpha-D-Glucose <=> alpha-D-Glucose 6-phosphate. ATP + alpha-D-Glucose <=> ADP + alpha-D-Glucose 6-phosphate (R01786, EC 2.7.1.2). Catalysed by glucokinase: Varpa_1046.
- Sucrose => D-Glucose + D-Fructose. Sucrose + H2O <=> D-Fructose + D-Glucose (R00801, EC 3.2.1.20). Catalysed by alpha-glucosidase: Varpa_0444.
- D-Glucose 1-phosphate <=> UDP-glucose. UTP + D-Glucose 1-phosphate <=> Diphosphate + UDP-glucose (R00289, EC 2.7.7.9). Catalysed by UTP--glucose-1-phosphate uridylyltransferase: Varpa_1400.
- D-Glucose 1-phosphate <=> alpha-D-Glucose 6-phosphate (R00959, EC 5.4.2.2). Catalysed by phosphoglucomutase: Varpa_3215.

Modules complete in this genome
- UDP-Galf biosynthesis, UDP-Glc => UDP-Galf (M01004)
